Citrate cycle (TCA cycle) in Yersinia enterocolitica subsp. palearctica serotype O:3 (strain DSM 13030 / CIP 106945 / Y11)
Subsystem of Path2Models BMID000000142626, a genome-scale metabolic model of Yersinia enterocolitica subsp. palearctica serotype O:3 (strain DSM 13030 / CIP 106945 / Y11). It holds 25 reactions and 38 genes.
The model assigns no subsystems; reactions are grouped by the KEGG pathway of their KEGG reaction, so a group may be only a fragment of its pathway. Arrows are two-way because the pipeline did not curate directions.

reaction | equation | compartment | EC | gene rule | PMID
MNXR5404_i: oxalosuccinate carboxy-lyase (2-oxoglutarate-forming) | H(+) + oxalatosuccinate(3-) <=> CO(2) + 2-oxoglutarate | intracellular | 1.1.1.41, 1.1.1.42, 4.1.1.- | icd [Y11_05681] | -
MNXR59171_i: R00621 | 2 H(+) + 2-oxoglutarate + Thiamine diphosphate <=> CO(2) + 3-Carboxy-1-hydroxypropyl-ThPP | intracellular | 1.2.4.2 | sucA [Y11_18601] or odhB [Y11_18591] or Y11_RS13210 [Y11_27971] or lpdA [Y11_39321] | -
MNXR59473_i: R03316 | [Dihydrolipoyllysine-residue succinyltransferase] S-succinyldihydrolipoyllysine + Thiamine diphosphate <=> 3-Carboxy-1-hydroxypropyl-ThPP + Enzyme N6-(lipoyl)lysine | intracellular | 1.2.4.2 | sucA [Y11_18601] or odhB [Y11_18591] or Y11_RS13210 [Y11_27971] or lpdA [Y11_39321] | -
MNXR59470_i: R03270 | H(+) + [Dihydrolipoyllysine-residue acetyltransferase] S-acetyldihydrolipoyllysine + Thiamine diphosphate <=> 2-Hydroxyethyl-ThPP + Enzyme N6-(lipoyl)lysine | intracellular | 1.2.4.1 | aceE [Y11_39301] or Y11_RS13210 [Y11_27971] or aceF [Y11_39311] or lpdA [Y11_39321] | -
MNXR59103_i: pyruvate:thiamin diphosphate acetaldehydetransferase (decarboxylating) | H(+) + H(+) + pyruvate + Thiamine diphosphate <=> CO(2) + 2-Hydroxyethyl-ThPP | intracellular | 1.2.4.1, 2.2.1.6, 4.1.1.1 | aceE [Y11_39301] or ilvN [Y11_09261] or ilvB [Y11_09271] or alsS [Y11_31801] or ilvG [Y11_33411] or ilvM [Y11_33421] or ilvI [Y11_38911] or ilvN [Y11_38921] or Y11_RS13210 [Y11_27971] or aceF [Y11_39311] or lpdA [Y11_39321] | -
MNXR4383_i: ATP:oxaloacetate carboxy-lyase (transphosphorylating;phosphoenolpyruvate-forming) | CO(2) + ADP + phosphoenolpyruvate <=> ATP + oxaloacetate | intracellular | 4.1.1.49 | pckA [Y11_32191] or ppc [Y11_28121] | -
MNXR1298_i: acetyl-CoA:oxaloacetate C-acetyltransferase (thioester-hydrolysing) | H2O + acetyl-CoA(4-) + oxaloacetate <=> H(+) + CoA + citrate | intracellular | 2.3.3.1, 2.3.3.3, 4.1.3.7 | Y11_RS08755 [Y11_18651] or citF [Y11_15341] or Y11_RS07180 [Y11_15351] or citD [Y11_15361] | -
MNXR443_i: citrate hydro-lyase (cis-aconitate-forming) | H2O + cis-aconitate(3-) <=> citrate | intracellular | 4.2.1.3, 4.2.1.4 | acnA [Y11_10601] or acnB [Y11_39361] | -
MNXR389_i: acetyl-CoA:oxaloacetate C-acetyltransferase [(pro-S)-carboxymethyl-forming, ADP-phosphorylating] | CoA + citrate + ATP <=> acetyl-CoA(4-) + oxaloacetate + ADP + phosphate | intracellular | 2.3.3.8, 4.1.3.6 | Y11_RS08755 [Y11_18651] or citF [Y11_15341] or Y11_RS07180 [Y11_15351] or citD [Y11_15361] | -
MNXR15075_i: acetyl-CoA:enzyme N6-(dihydrolipoyl)lysine S-acetyltransferase | dihydrolipoylprotein + acetyl-CoA(4-) <=> CoA + [Dihydrolipoyllysine-residue acetyltransferase] S-acetyldihydrolipoyllysine | intracellular | 2.3.1.12 | aceF [Y11_39311] or Y11_RS13210 [Y11_27971] or aceE [Y11_39301] or lpdA [Y11_39321] | -
MNXR56605_i: pyruvate:ferredoxin 2-oxidoreductase (CoA-acetylating) | H(+) + CO(2) + reduced ferredoxin + acetyl-CoA(4-) <=> CoA + oxidized ferredoxin + pyruvate | intracellular | 1.2.7.-, 1.2.7.1 | pflB [Y11_04081] or Y11_RS13210 [Y11_27971] or pflB [Y11_35791] or Y11_RS18455 [Y11_38771] or aceE [Y11_39301] or aceF [Y11_39311] or lpdA [Y11_39321] or nifJ [Y11_08871] | -
MNXR3972_i: 2-oxoglutarate:ferredoxin oxidoreductase (decarboxylating) | 2 H(+) + CO(2) + 2 reduced ferredoxin + succinyl-CoA(5-) <=> CoA + 2 oxidized ferredoxin + 2-oxoglutarate | intracellular | 1.2.7.3 | odhB [Y11_18591] or sucA [Y11_18601] or Y11_RS13210 [Y11_27971] or lpdA [Y11_39321] | -
MNXR31728_i: Isocitrate:NAD+ oxidoreductase (decarboxylating) | NAD(+) + isocitrate(3-) <=> NADH(2-) + CO(2) + 2-oxoglutarate | intracellular | 1.1.1.286, 1.1.1.41 | icd [Y11_05681] | -
MNXR55831_i: GTP:oxaloacetate carboxy-lyase (adding GTP;phosphoenolpyruvate-forming) | H(+) + oxaloacetate + GTP <=> CO(2) + GDP(2-) + phosphoenolpyruvate | intracellular | 4.1.1.32 | ppc [Y11_28121] or pckA [Y11_32191] | -
MNXR57656_i: ITP:oxaloacetate carboxy-lyase (adding ITP; phosphoenolpyruvate-forming) | H(+) + CO(2) + phosphoenolpyruvate + IDP <=> ITP(3-) + oxaloacetate | intracellular | 4.1.1.32, 4.1.1.49 | ppc [Y11_28121] or pckA [Y11_32191] | -
MNXR59181_i: Succinate:CoA ligase (IDP-forming) | H(+) + phosphate + IDP + succinyl-CoA(5-) <=> CoA + succinate(2-) + ITP(3-) | intracellular | 6.2.1.4 | sucD [Y11_18571] or sucC [Y11_18581] | -
MNXR4958_i: Succinate:CoA ligase (ADP-forming) | ADP + phosphate + succinyl-CoA(5-) <=> CoA + succinate(2-) + ATP | intracellular | 6.2.1.4, 6.2.1.5 | sucD [Y11_18571] or sucC [Y11_18581] | -
MNXR55927_i: Succinate:CoA ligase (GDP-forming) | H(+) + CoA + succinate(2-) + GTP <=> GDP(2-) + phosphate + succinyl-CoA(5-) | intracellular | 6.2.1.4 | sucD [Y11_18571] or sucC [Y11_18581] | -
MNXR15076_i: succinyl-CoA:enzyme N6-(dihydrolipoyl)lysine S-succinyltransferase | dihydrolipoylprotein + succinyl-CoA(5-) <=> CoA + [Dihydrolipoyllysine-residue succinyltransferase] S-succinyldihydrolipoyllysine | intracellular | 2.3.1.61 | odhB [Y11_18591] or sucA [Y11_18601] or Y11_RS13210 [Y11_27971] or lpdA [Y11_39321] | -
MNXR35686_i: Succinate:ubiquinone oxidoreductase | succinate(2-) + Ubiquinone <=> Ubiquinol + fumarate(2-) | intracellular | 1.3.5.1 | Y11_RS08735 [Y11_18611] or sdhA [Y11_18621] or sdhD [Y11_18631] or sdhC [Y11_18641] or frdD [Y11_35961] or frdC [Y11_35971] or Y11_RS17095 [Y11_35981] or frdA [Y11_35991] | -
MNXR2338_i: (S)-malate hydro-lyase (fumarate-forming) | H2O + fumarate(2-) <=> (S)-malate | intracellular | 4.2.1.2 | fumC [Y11_09961] or fumA [Y11_22271] or Y11_RS14920 [Y11_31601] | -
MNXR3464_i: (S)-malate:NAD+ oxidoreductase | H(+) + NADH(2-) + oxaloacetate <=> NAD(+) + (S)-malate | intracellular | 1.1.1.299, 1.1.1.37, 1.1.1.38 | mdh [Y11_36521] | -
MNXR60456_i: enzyme N6-(dihydrolipoyl)lysine:NAD+ oxidoreductase | H(+) + NADH(2-) + Enzyme N6-(lipoyl)lysine <=> dihydrolipoylprotein + NAD(+) | intracellular | 1.8.1.4 | Y11_RS13210 [Y11_27971] or lpdA [Y11_39321] or odhB [Y11_18591] or sucA [Y11_18601] or aceE [Y11_39301] or aceF [Y11_39311] | -
MNXR35657_i: Isocitrate:NADP+ oxidoreductase | H(+) + oxalatosuccinate(3-) + NADPH <=> NADP(+) + isocitrate(3-) | intracellular | 1.1.1.42 | icd [Y11_05681] | -
MNXR30609_i: isocitrate hydro-lyase (cis-aconitate-forming) | H2O + cis-aconitate(3-) <=> isocitrate(3-) | intracellular | 4.2.1.3 | acnA [Y11_10601] or acnB [Y11_39361] | -

Genes: aceE, ilvN, ilvB, alsS, ilvG, ilvM, ilvI, Y11_RS13210, aceF, lpdA, odhB, sucA, pckA, ppc, sucD, sucC, icd, fumC, fumA, Y11_RS14920, acnA, acnB, Y11_RS08755, citF, Y11_RS07180, citD, mdh, pflB, Y11_RS18455, nifJ, Y11_RS08735, sdhA, sdhD, sdhC, frdD, frdC, Y11_RS17095, frdA